Ruminococcus_sp_5_1_39BFAA (ChildrenGutMicrobialGEMs): genome-scale metabolic model of Ruminococcus sp. 5

The model has 1108 reactions, 1022 metabolites and 0 genes. Metabolites by compartment: cytosol 919, extracellular 103.

Subsystems (reactions, genes):
- Reactions with no subsystem: 484, 0
- Exchange and demand reactions: 110, 0
- Purine metabolism: 49, 0
- Pyrimidine metabolism: 40, 0
- Porphyrin and chlorophyll metabolism: 39, 0
- Arginine and proline metabolism: 19, 0
- Fatty acid biosynthesis: 18, 0
- Phenylalanine, tyrosine and tryptophan biosynthesis: 17, 0
- Glycolysis / Gluconeogenesis: 17, 0
- Glycine, serine and threonine metabolism: 15, 0
- Folate biosynthesis: 14, 0
- Amino sugar and nucleotide sugar metabolism: 13, 0
- Cysteine and methionine metabolism: 13, 0
- Terpenoid backbone biosynthesis: 13, 0
- Nicotinate and nicotinamide metabolism: 13, 0
- Alanine, aspartate and glutamate metabolism: 12, 0
- Galactose metabolism: 11, 0
- Histidine metabolism: 11, 0
- Pentose phosphate pathway: 11, 0
- Pantothenate and CoA biosynthesis: 11, 0
- Pyruvate metabolism: 10, 0
- Ubiquinone and other terpenoid-quinone biosynthesis: 10, 0
- Riboflavin metabolism: 9, 0
- Valine, leucine and isoleucine biosynthesis: 9, 0
- Fructose and mannose metabolism: 9, 0
- One carbon pool by folate: 9, 0
- Pentose and glucuronate interconversions: 8, 0
- Vitamin B6 metabolism: 7, 0
- Starch and sucrose metabolism: 7, 0
- Lysine biosynthesis: 7, 0
- Thiamine metabolism: 7, 0
- Streptomycin biosynthesis: 6, 0
- Peptidoglycan biosynthesis: 6, 0
- Propanoate metabolism: 6, 0
- Citrate cycle (TCA cycle): 5, 0
- Glycerophospholipid metabolism: 5, 0
- Glyoxylate and dicarboxylate metabolism: 5, 0
- Nitrogen metabolism: 5, 0
- Methane metabolism: 4, 0
- Taurine and hypotaurine metabolism: 3, 0
- D-Glutamine and D-glutamate metabolism: 3, 0
- Valine, leucine and isoleucine degradation: 3, 0
- D-Alanine metabolism: 3, 0
- Glycerolipid metabolism: 3, 0
- Carbon fixation in photosynthetic organisms: 3, 0
- Tryptophan metabolism: 3, 0
- Benzoate degradation: 2, 0
- Inositol phosphate metabolism: 2, 0
- beta-Alanine metabolism: 2, 0
- Phenylalanine metabolism: 2, 0
- Butanoate metabolism: 2, 0
- Glutathione metabolism: 2, 0
- Lysine degradation: 2, 0
- Sulfur metabolism: 2, 0
- Biotin metabolism: 2, 0
- Xylene degradation: 1, 0
- Selenocompound metabolism: 1, 0
- Carbon fixation pathways in prokaryotes: 1, 0
- Tropane, piperidine and pyridine alkaloid biosynthesis: 1, 0
- Toluene degradation: 1, 0

Biomass reaction GramPositiveBiomass auto biomass: 0.186842 L-Threonine + 0.409331 Glycine + 41.2914 ATP + 0.00793966 CoA + 0.193398 L-Arginine + 37.16 H2O + 0.0160065 TTP + 0.113498 L-Methionine + 0.267561 L-Alanine + 0.00793966 NADP + 0.00793966 Pyridoxal phosphate + 0.307716 L-Valine + 0.00793966 Mg + 0.00793966 Menaquinone 8 + 0.0424026 GTP + 0.00793966 ACP + 0.00793966 NAD + 0.00793966 Riboflavin + 0.261005 L-Glutamate + 0.148326 L-Aspartate + 0.216753 L-Serine + 0.00793966 Siroheme + 0.00793966 Fe2+ + 0.0261242 CTP + 0.161028 L-Proline + 0.00180606 Bactoprenyl diphosphate + 0.00180606 Peptidoglycan polymer (n subunits) + 0.056954 L-Cysteine + 0.00793966 Sulfate + 0.00793966 Putrescine + 0.00793966 Spermidine + 0.261005 L-Glutamine + 0.0160065 dATP + 0.00793966 GSH + 0.34746 L-Leucine + 0.11104 L-Tyrosine + 0.00793966 Tetrahydrofolate + 0.00793966 K+ + 0.00793966 S-Adenosyl-L-methionine + Protein biosynthesis + 0.00793966 5-Methyltetrahydrofolate + 0.00793966 10-Formyltetrahydrofolate + 0.0282247 UTP + DNA replication + 0.00793966 Co2+ + 0.148326 L-Asparagine + 0.00858713 Isoheptadecanoylcardiolipin (B. subtilis) + 0.00858713 Diisoheptadecanoylphosphatidylglycerol + 0.00793966 FAD + 0.00793966 Ubiquinone-8 + 0.00858713 Dianteisoheptadecanoylphosphatidylglycerol + 0.00858713 Anteisoheptadecanoylcardiolipin (B. subtilis) + 0.0544956 L-Tryptophan + 0.00793966 Calomide + 0.00793966 TPP + RNA transcription + 0.270429 L-Isoleucine + 0.00180606 glycerol teichoic acid (n=45), linked, glucose substituted + 0.00793966 Heme + 0.176189 L-Phenylalanine + 0.00858713 Dianteisoheptadecanoylphosphatidylethanolamine + 0.00793966 2-Demethylmenaquinone 8 + 0.0108696 dGTP + 0.323695 L-Lysine + 0.0819482 L-Histidine + 0.00793966 Cl- + 0.00858713 Diisoheptadecanoylphosphatidylethanolamine + 0.00858713 phosphatidylethanolamine dioctadecanoyl + 0.00793966 Zn2+ + 0.0108696 dCTP + 0.00180606 glycerol teichoic acid (n=45), linked, unsubstituted + 0.00793966 Cu2+ + 0.00858713 Stearoylcardiolipin (B. subtilis) + 0.00858713 Phosphatidylglycerol dioctadecanoyl + 0.00180606 glycerol teichoic acid (n=45), linked, D-ala substituted + 0.00793966 fe3 + 0.00180606 Stearoyllipoteichoic acid (n=24), linked, glucose substituted + 0.00180606 Anteisoheptadecanoyllipoteichoic acid (n=24), linked, unsubstituted + 0.00180606 Isoheptadecanoyllipoteichoic acid (n=24), linked, glucose substituted + 0.00180606 Isoheptadecanoyllipoteichoic acid (n=24), linked, D-alanine substituted + 0.00793966 Mn2+ + 0.00180606 Anteisoheptadecanoyllipoteichoic acid (n=24), linked, glucose substituted + 0.00180606 Anteisoheptadecanoyllipoteichoic acid (n=24), linked, D-alanine substituted + 0.00180606 Stearoyllipoteichoic acid (n=24), linked, D-alanine substituted + 0.00180606 Isoheptadecanoyllipoteichoic acid (n=24), linked, N-acetyl-D-glucosamine + 0.00793966 Ca2+ + 0.00180606 Stearoyllipoteichoic acid (n=24), linked, N-acetyl-D-glucosamine + 0.00180606 Stearoyllipoteichoic acid (n=24), linked, unsubstituted + 0.00180606 tcam + 0.00180606 Anteisoheptadecanoyllipoteichoic acid (n=24), linked, N-acetyl-D-glucosamine + 0.00180606 Isoheptadecanoyllipoteichoic acid (n=24), linked, unsubstituted => 0.184898 PPi + 41.257 H+ + 41.257 ADP + 41.2491 Phosphate + 0.00722423 Peptidoglycan polymer (n-1 subunits) + 0.00793966 Dimethylbenzimidazole + 0.00793966 Cobinamide + 0.00793966 apo-ACP + Biomass